Zeatin biosynthesis in Klebsiella pneumoniae UHKPC22
Subsystem of AGORA2 Klebsiella pneumoniae UHKPC22, a genome-scale metabolic model of Klebsiella pneumoniae UHKPC22, version 2.01. It holds 3 reactions and 5 genes.
Reactions are grouped by the subsystem they have in other AGORA2 strains.

reaction | equation | compartment | EC | gene rule | PMID
2IPDPIPT: 2-Isopentenyl-diphosphate:ATP delta2-isopentenyltransferase | ATP + Dimethylallyl diphosphate + proton <-> Isopentenyladenosine-5-triphosphate + Diphosphate | cytoplasm | - | HK38_RS03270 or HK38_RS16825 or WP_002918371.1 | -
ASAL: O-Acetyl-L-serine acetate-lyase (adding N6-substituted adenine) | O-Acetyl-L-serine + trans-Zeatin <-> Acetate + proton + Lupinate | cytoplasm | - | WP_002909064.1 or WP_002895086.1 | -
IPDPIPT: 2-Isopentenyl-diphosphate:ADP delta2-isopentenyltransferase | ADP + Dimethylallyl diphosphate + proton <-> Isopnetenyladenosine-5-diphosphate + Diphosphate | cytoplasm | - | HK38_RS03270 or WP_002918371.1 or HK38_RS16825 | -